Methylglyoxal Metabolism in Achromobacter xylosoxidans
Subsystem of Achromobacter xylosoxidans GCA_014353695.1 (cristalzucsd/Achromobacter_xylosoxidans), a genome-scale metabolic model of Achromobacter xylosoxidans. It holds 5 reactions and 7 genes.
The model file names no subsystems; reactions are grouped by the subsystem or pathway that their identifiers have in BiGG, VMH, KEGG or MetaCyc, so a group may be only a fragment of its pathway.

reaction | equation | compartment | EC | gene rule | PMID
Methylglyoxal synthase | Dihydroxyacetone phosphate -> Phosphate + Methylglyoxal | cytoplasm | 4.2.3.3 | G_MBD0867337__46__1 | -
Lactoylglutathione lyase | Reduced glutathione + Methylglyoxal -> (R)-S-Lactoylglutathione | cytoplasm | 4.4.1.5 | G_MBD0869514__46__1 | -
Hydroxyacylglutathione hydrolase | (R)-S-Lactoylglutathione + H2O -> H+ + Reduced glutathione + D-Lactate | cytoplasm | 3.1.2.6 | G_MBD0869178__46__1 | -
Aldose reductase (methylglyoxal) | H+ + Methylglyoxal + Nicotinamide adenine dinucleotide phosphate - reduced -> Nicotinamide adenine dinucleotide phosphate + Acetol cytosol | cytoplasm | 1.1.1.- | G_MBD0869298__46__1 or G_MBD0870869__46__1 or G_MBD0869652__46__1 | -
D-Lactaldehyde:NAD+ 1-oxidoreductase | H+ + Methylglyoxal + Nicotinamide adenine dinucleotide - reduced -> Nicotinamide adenine dinucleotide + D-Lactaldehyde | cytoplasm | 1.1.1.79, 1.1.1.78 | G_MBD0869640__46__1 | -